One subsystem of 264.27 (emmamglass/PATHGENN), a genome-scale metabolic model of Francisella tularensis subsp. novicida: 40 reactions.
The model file names no subsystems; reactions are grouped by the subsystem or pathway that their identifiers have in BiGG, VMH, KEGG or MetaCyc, so a group may be only a fragment of its pathway.

reaction | equation | compartment | EC | gene rule | PMID
Oxaloacetate Decarboxylase (na pump) | Oxaloacetate [extracellular] + H+ [extracellular] + 2 Na+ [extracellular] <=> 2 Na+ [cytosol] + CO2 [cytosol] + Pyruvate [cytosol] | several | - | - | -
Rxnbwi-115367.Ce | Co2+ [extracellular] + H2O [extracellular] + ATP [cytosol] <=> ADP [cytosol] + Phosphate [cytosol] + H+ [cytosol] + Co2+ [cytosol] | several | - | - | -
calcium efflux  via ABC system | Ca2+ [extracellular] + H2O [extracellular] + ATP [cytosol] <=> Ca2+ [cytosol] + ADP [cytosol] + Phosphate [cytosol] + H+ [cytosol] | several | 3.6.3.-, 3.6.3.8, 7.2.2.h | - | -
Cotransport of L-histidine and H+ | 2 L-Histidine [extracellular] + 2 H+ [extracellular] <=> 2 H+ [cytosol] + 2 L-Histidine [cytosol] | several | - | - | -
Chloride/Proton Antiport | 2 Cl- [extracellular] + H+ [extracellular] <=> H+ [cytosol] + 2 Cl- [cytosol] | several | - | - | -
ATP phosphohydrolase (polar-amino-acid-importing) | L-Tyrosine [extracellular] + H2O [extracellular] + ATP [cytosol] => ADP [cytosol] + Phosphate [cytosol] + H+ [cytosol] + L-Tyrosine [cytosol] | several | 3.6.3.21 | - | -
deoxyguanosine transport via diffusion (extracellular to periplasm) | Deoxyguanosine [extracellular] <=> Deoxyguanosine [cytosol] | several | - | - | -
L-proline transport via diffusion (extracellular to periplasm) | L-Proline [extracellular] <=> L-Proline [cytosol] | several | - | - | -
Trans-Rxnavi-26433.Ce.Brachyexp.2-Deoxyribose_2-Deoxyribose | Thyminose [extracellular] <=> Thyminose [cytosol] | several | - | - | -
Cotransport of L-methionine and H+ | 2 L-Methionine [extracellular] + 2 H+ [extracellular] <=> 2 L-Methionine [cytosol] + 2 H+ [cytosol] | several | - | - | -
Riboflavin permease | Riboflavin [extracellular] <=> Riboflavin [cytosol] | several | - | - | -
Cotransport of L-leucine and H+ | 2 L-Leucine [extracellular] + 2 H+ [extracellular] <=> 2 H+ [cytosol] + 2 L-Leucine [cytosol] | several | - | - | -
Cotransport of L-phenylalanine and H+ | 2 L-Phenylalanine [extracellular] + 2 H+ [extracellular] <=> 2 L-Phenylalanine [cytosol] + 2 H+ [cytosol] | several | - | - | -
rxn11334 | Nicotinamide [extracellular] + H+ [extracellular] <=> H+ [cytosol] + Nicotinamide [cytosol] | several | - | - | -
Pyridoxine active transporter | H2O [cytosol] + ATP [cytosol] + Pyridoxol [extracellular] => ADP [cytosol] + Phosphate [cytosol] + H+ [cytosol] + Pyridoxol [cytosol] | several | - | - | -
Nonpolar-Amino-Acid-Transporting Atpase | L-Valine [extracellular] + H2O [extracellular] + ATP [cytosol] => ADP [cytosol] + Phosphate [cytosol] + H+ [cytosol] + L-Valine [cytosol] | several | 3.6.3.22 | - | -
Folate Transport Via Proton Simport | Folate [extracellular] + H+ [extracellular] <=> H+ [cytosol] + Folate [cytosol] | several | - | - | -
Nonpolar-Amino-Acid-Transporting Atpase | L-Proline [extracellular] + H2O [extracellular] + ATP [cytosol] => ADP [cytosol] + Phosphate [cytosol] + H+ [cytosol] + L-Proline [cytosol] | several | 3.6.3.22 | - | -
adenosine transport via diffusion (extracellular to periplasm) | Adenosine [extracellular] <=> Adenosine [cytosol] | several | - | - | -
Thiamine transport via diffusion (extracellular to periplasm) | Thiamin [extracellular] <=> Thiamin [cytosol] | several | - | - | -
manganese transport in via proton symport | Mn2+ [extracellular] + H+ [extracellular] <=> Mn2+ [cytosol] + H+ [cytosol] | several | 2.A.55.-.- | - | -
Biotin uptake | H+ [extracellular] + BIOT [extracellular] <=> H+ [cytosol] + BIOT [cytosol] | several | - | - | -
deoxycytidine transport via diffusion (extracellular to periplasm) | Deoxycytidine [extracellular] <=> Deoxycytidine [cytosol] | several | - | - | -
Light_rxn_1 | 2 NADPH [cytosol] + O2 [cytosol] + 14 H+ [cytosol] => 2 H2O [extracellular] + 2 NADP [cytosol] + 12 H+ [extracellular] | several | - | - | -
Cotransport of L-cysteine and H+ | 2 H+ [extracellular] + 2 L-Cysteine [extracellular] <=> 2 H+ [cytosol] + 2 L-Cysteine [cytosol] | several | - | - | -
tryptophan uptake | L-Tryptophan [extracellular] <=> L-Tryptophan [cytosol] | several | - | - | -
JM_Cre_733 | Oxaloacetate [extracellular] + H+ [extracellular] + Citrate [extracellular] <=> Oxaloacetate [cytosol] + H+ [cytosol] + Citrate [cytosol] | several | - | - | -
L-Citrulline transport in via proton symport | Citrulline [extracellular] + H+ [extracellular] <=> H+ [cytosol] + Citrulline [cytosol] | several | - | - | -
Light_rxn_2 | 3 ADP [cytosol] + 3 Phosphate [extracellular] + 14 H+ [extracellular] <=> 3 H2O [cytosol] + 3 ATP [cytosol] + 11 H+ [cytosol] | several | - | - | -
magnesium transport in/out via permease (no H+) | Mg [extracellular] <=> Mg [cytosol] | several | 1.A.35.-.- | - | -
L-Lysine Transport Out Via Proton Antiport Reversible | L-Lysine [extracellular] + H+ [extracellular] <=> L-Lysine [cytosol] + H+ [cytosol] | several | - | - | -
Trans-Rxnbwi-115637.Ce.Maizeexp.Thr_Thr | H+ [extracellular] + L-Threonine [extracellular] <=> H+ [cytosol] + L-Threonine [cytosol] | several | - | - | -
Cotransport of L-alanine and H+ | 2 L-Alanine [extracellular] + 2 H+ [extracellular] <=> 2 L-Alanine [cytosol] + 2 H+ [cytosol] | several | - | - | -
Cotransport of L-serine and H+ | 2 L-Serine [extracellular] + 2 H+ [extracellular] <=> 2 L-Serine [cytosol] + 2 H+ [cytosol] | several | - | - | -
sodium independent glutamine/arginine exchange | L-Arginine [extracellular] + L-Glutamine [extracellular] <=> L-Arginine [cytosol] + L-Glutamine [cytosol] | several | - | - | -
Cotransport of L-glycine and H+ | 2 Glycine [extracellular] + 2 H+ [extracellular] <=> 2 Glycine [cytosol] + 2 H+ [cytosol] | several | - | - | -
Trans-Rxnbwi-115637.Ce.Maizeexp.Ile_Ile | H+ [extracellular] + L-Isoleucine [extracellular] <=> H+ [cytosol] + L-Isoleucine [cytosol] | several | - | - | -
glucose transport via diffusion (extracellular to periplasm) | D-Glucose [extracellular] <=> D-Glucose [cytosol] | several | - | - | -
Trans-Rxnbwi-115637.Ce.Maizeexp.Asn_Asn | H+ [extracellular] + L-Asparagine [extracellular] <=> H+ [cytosol] + L-Asparagine [cytosol] | several | - | - | -
aspartate-glutamate peroxisomal shuttle | L-Glutamate [extracellular] + L-Aspartate [extracellular] <=> L-Glutamate [cytosol] + L-Aspartate [cytosol] | several | - | - | -

Subsystem: Transport